Reactions with no subsystem in an organism or community that the file does not name (part 11 of 14)
Subsystem of gmx (ericamanga/SoybeanSeedModel), a genome-scale metabolic model of an organism or community that the file does not name. It holds 2619 reactions and 6079 genes.

1875. RXN-4621
   H+ + H2O + FAD + N6-dimethylallyladenine → 3-methyl-2-butenal + adenine + FADH2  (cytosol)
   Genes: GLYMA.15G170300 or GLYMA.13G104600 or GLYMA.09G063700 or GLYMA.09G063900 or GLYMA.19G135100 or GLYMA.03G133300 or GLYMA.17G054600 or GLYMA.09G063500 or GLYMA.17G054500 or GLYMA.13G104700

1876. RXN-7225
   CPD-4211_c + dalbergioidin → diphosphate + kievitone  (cytosol)

1877. RXN-7226
   CPD-4211_c + 2'-hydroxygenistein → diphosphate + 2,3-dehydrokievitone  (cytosol)

1878. RXN-7227
   H+ + NADPH + 2,3-dehydrokievitone → NADP+ + kievitone  (cytosol)

1879. RXN-11486
   geranylgeranyl diphosphate + 5 DELTA3-ISOPENTENYL-PP_c → 5 diphosphate + all-trans-nonaprenyl diphosphate  (cytosol)
   Genes: GLYMA.17G166000 or GLYMA.02G171800 or GLYMA.05G100400 or GLYMA.11G151600 or GLYMA.13G262200 or GLYMA.15G243100

1880. RXN-8813
   geranylgeranyl diphosphate + DELTA3-ISOPENTENYL-PP_c → diphosphate + geranylfarnesyl diphosphate  (cytosol)
   Genes: GLYMA.13G262200 or GLYMA.15G243100

1881. RXN-10464
   oxygen + H2O + norspermine → hydrogen peroxide + 3-aminopropanal + norspermidine  (cytosol)
   Genes: GLYMA.02G018800 or GLYMA.10G090700 or GLYMA.09G227500 or GLYMA.15G276500

1882. RXN-10625
   3 NADP+ + phytyl diphosphate → 3 H+ + 3 NADPH + geranylgeranyl diphosphate  (cytosol)
   Genes: GLYMA.02G273800 or GLYMA.17G100700 or GLYMA.05G026200

1883. phytoene synthase
   2 geranylgeranyl diphosphate → diphosphate + prephytoene diphosphate  (cytosol)
   Genes: GLYMA.18G000600 or GLYMA.02G283400 or GLYMA.11G256400 or GLYMA.14G209700 or GLYMA.02G240200 or GLYMA.08G306200 or GLYMA.18G111900 or GLYMA.18G121500 or GLYMA.14G031200

1884. phytoene synthase
   prephytoene diphosphate → diphosphate + 15-cis-phytoene  (cytosol)
   Genes: GLYMA.18G000600 or GLYMA.02G283400 or GLYMA.11G256400 or GLYMA.14G209700 or GLYMA.02G240200 or GLYMA.08G306200 or GLYMA.18G111900 or GLYMA.18G121500 or GLYMA.14G031200

1885. RXN-11355
   15-cis-phytoene + 2 a plastoquinone → 9,15,9'-tri-cis-zeta;-carotene + 2 a plastoquinol  (cytosol)
   Genes: GLYMA.11G253000 or GLYMA.18G003900 or GLYMA.05G120300

1886. RXN-11354
   9,15,9'-tri-cis-zeta;-carotene → 9,9'-di-cis-zeta;-carotene  (cytosol)
   Genes: GLYMA.11G252500 or GLYMA.18G004400

1887. 15-cis-phytoene desaturase
   15-cis-phytoene + a plastoquinone → a plastoquinol + 15,9'-di-cis-phytofluene  (cytosol)
   Genes: GLYMA.11G253000 or GLYMA.18G003900 or GLYMA.05G120300

1888. 15-cis-phytoene desaturase
   a plastoquinone + 15,9'-di-cis-phytofluene → 9,15,9'-tri-cis-zeta;-carotene + a plastoquinol  (cytosol)
   Genes: GLYMA.11G253000 or GLYMA.18G003900 or GLYMA.05G120300

1889. 2.5.1.41-RXN
   geranylgeranyl diphosphate + sn-glycerol 1-phosphate → diphosphate + 3-(O-geranylgeranyl)-sn-glycerol 1-phosphate  (cytosol)
   Genes: GLYMA.14G147300

1890. 5.5.1.13-RXN
   geranylgeranyl diphosphate → (-)-ent-copalyl diphosphate  (cytosol)
   Genes: GLYMA.03G154400 or GLYMA.19G157000 or GLYMA.03G154700 or GLYMA.03G154500 or GLYMA.19G156800

1891. 4.2.3.19-RXN
   (-)-ent-copalyl diphosphate → ent-kaurene + diphosphate  (cytosol)
   Genes: GLYMA.08G163900 or GLYMA.02G136000 or GLYMA.07G208900 or GLYMA.04G244200 or GLYMA.04G211100 or GLYMA.14G157400 or GLYMA.15G263300 or GLYMA.06G155000 or GLYMA.13G035600 or GLYMA.06G119100

1892. ent-kaurene 19-hydroxylase
   H+ + NADPH + oxygen + ent-kaurene → NADP+ + H2O + ent-kaurenol  (cytosol)
   Genes: GLYMA.03G154900 or GLYMA.15G002200 or GLYMA.13G371400

1893. ent-kaurenol 19-dehydrogenase
   H+ + NADPH + oxygen + ent-kaurenol → NADP+ + 2 H2O + ent-kaurenal  (cytosol)
   Genes: GLYMA.03G154900 or GLYMA.15G002200 or GLYMA.13G371400

1894. ent-kaurenal 19-hydroxylase
   NADPH + oxygen + ent-kaurenal → NADP+ + H2O + ent-kaur-16-en-19-oate  (cytosol)
   Genes: GLYMA.03G154900 or GLYMA.15G002200 or GLYMA.13G371400

1895. ent-kaurenoate monooxygenase
   H+ + NADPH + oxygen + ent-kaur-16-en-19-oate → NADP+ + H2O + ent-7alpha;-hydroxykaur-16-en-19-oate  (cytosol)
   Genes: GLYMA.15G135200 or GLYMA.09G029400

1896. ent-7alpha;-hydroxykaur-16-en-19-oate monooxygenase
   H+ + NADPH + oxygen + ent-7alpha;-hydroxykaur-16-en-19-oate → NADP+ + 2 H2O + gibberellin A12-aldehyde  (cytosol)
   Genes: GLYMA.15G135200 or GLYMA.09G029400

1897. RXN-6545
   H+ + NADPH + oxygen + gibberellin A12-aldehyde → NADP+ + H2O + gibberellin A14-aldehyde  (cytosol)
   Genes: GLYMA.07G015900

1898. GA12-aldehyde monooxygenase
   NADPH + oxygen + gibberellin A12-aldehyde → NADP+ + H2O + gibberellin A12  (cytosol)
   Genes: GLYMA.15G135200 or GLYMA.09G029400

1899. RXN-11387
   H+ + NADPH + oxygen + gibberellin A12 → NADP+ + H2O + 16alpha;, 17-epoxy gibberellin A12  (cytosol)
   Genes: GLYMA.18G218600 or GLYMA.11G201300 or GLYMA.03G106600 or GLYMA.18G218400

1900. RXN-11387
   H+ + NADH + oxygen + gibberellin A12 → NAD + H2O + 16alpha;, 17-epoxy gibberellin A12  (cytosol)
   Genes: GLYMA.18G218600 or GLYMA.11G201300 or GLYMA.03G106600 or GLYMA.18G218400

1901. RXN-13189
   2 H+ + 3 NADPH + 3 oxygen + ent-kaur-16-en-19-oate → 3 NADP+ + 4 H2O + gibberellin A12  (cytosol)
   Genes: GLYMA.15G135200 or GLYMA.09G029400

1902. RXN-13190
   2 H+ + 3 NADPH + 3 oxygen + ent-kaurene → 3 NADP+ + 4 H2O + ent-kaur-16-en-19-oate  (cytosol)
   Genes: GLYMA.03G154900 or GLYMA.15G002200 or GLYMA.13G371400

1903. RXN-10629
   NAD + 10-hydroxy-alpha;-humulene → H+ + NADH + zerumbone  (cytosol)
   Genes: GLYMA.03G208700

1904. RXN-10659
   NADP+ + a 3R-hydroxy cis delta;9-hexadecenoyl-[acp] → H+ + NADPH + a 3-oxo-cis-delta;9-hexadecenoyl-[acp]  (cytosol)

1905. myristoyl-ACP hydrolase activity
   H2O + a myristoyl-[acp] → H+ + a holo-[acyl-carrier protein] + myristate  (cytosol)
   Genes: GLYMA.03G002300

1906. RXN-10745
   H+ + NADPH + oxygen → NADP+ + hydrogen peroxide  (cytosol)
   Genes: GLYMA.20G029600 or GLYMA.08G018900 or GLYMA.07G130800 or GLYMA.08G005900 or GLYMA.05G198700 or GLYMA.06G162300 or GLYMA.03G236300 or GLYMA.05G212500 or GLYMA.11G020700 or GLYMA.19G233900 or GLYMA.20G236200 or GLYMA.09G073200 or GLYMA.04G203200 or GLYMA.10G152200 or GLYMA.01G222700 or GLYMA.15G182000 or GLYMA.05G021100 or GLYMA.17G078300

1907. RXN-10745
   H+ + NADH + oxygen → NAD + hydrogen peroxide  (cytosol)
   Genes: GLYMA.20G029600 or GLYMA.08G018900 or GLYMA.07G130800 or GLYMA.08G005900 or GLYMA.05G198700 or GLYMA.06G162300 or GLYMA.03G236300 or GLYMA.05G212500 or GLYMA.11G020700 or GLYMA.19G233900 or GLYMA.20G236200 or GLYMA.09G073200 or GLYMA.04G203200 or GLYMA.10G152200 or GLYMA.01G222700 or GLYMA.15G182000 or GLYMA.05G021100 or GLYMA.17G078300

1908. RXN-10756
   H2O + oleamide → oleate + ammonium  (cytosol)
   Genes: GLYMA.08G003100 or GLYMA.04G207800 or GLYMA.15G060700 or GLYMA.13G254200 or GLYMA.05G195500 or GLYMA.06G158000

1909. RXN-10763
   H2O + adenosine diphosphate D-ribose → 2 H+ + AMP + alpha;-D-ribose-1-phosphate  (cytosol)
   Genes: GLYMA.05G054900 or GLYMA.11G176200 or GLYMA.18G065700 or GLYMA.05G054800

1910. RXN-10769
   H2O + 4-methylumbelliferyl glucoside → beta;-D-glucose + 4-methylumbelliferone  (cytosol)
   Genes: GLYMA.09G178100 or GLYMA.07G100500 or GLYMA.11G132300

1911. RXN-10772
   H2O + beta;-gentiobiose → 2 beta;-D-glucose  (cytosol)
   Genes: GLYMA.09G178100 or GLYMA.07G100500 or GLYMA.11G132300

1912. cellobiose beta;-glucosidase
   H2O + beta;-D-cellobiose → 2 beta;-D-glucose  (cytosol)
   Genes: GLYMA.09G178100 or GLYMA.07G100500 or GLYMA.11G132300

1913. RXN-10774
   H2O + 5',5'''-diadenosine pentaphosphate → H+ + AMP + adenosine tetraphosphate  (cytosol)
   Genes: GLYMA.16G046400 or GLYMA.11G155900 or GLYMA.16G148600 or GLYMA.04G135000 or GLYMA.15G233700 or GLYMA.02G067500 or GLYMA.13G195300 or GLYMA.19G031200 or GLYMA.19G031500

1914. RXN-10811
   coenzyme A + H2O → 2 H+ + adenosine 3',5'-bisphosphate + 4'-phosphopantetheine  (cytosol)
   Genes: GLYMA.07G204200 or GLYMA.13G171900 or GLYMA.13G232600 or GLYMA.15G080100

1915. RXN-10841
   NADP+ + all-trans-retinol ⇌ H+ + NADPH + all-trans-retinal  (cytosol)
   Genes: GLYMA.18G019900 or GLYMA.09G166100 or GLYMA.11G237000 or GLYMA.02G078600 or GLYMA.16G216200 or GLYMA.06G126500 or GLYMA.18G244400 or GLYMA.04G237500 or GLYMA.02G193500 or GLYMA.09G248400

1916. retinal oxidase
   oxygen + H2O + all-trans-retinal → H+ + hydrogen peroxide + all-trans-retinoate  (cytosol)

1917. RXN-10862
   H2O + ADP → H+ + phosphate + AMP  (cytosol)
   Genes: GLYMA.02G107700 or GLYMA.01G154700 or GLYMA.01G047100 or GLYMA.11G089700 or GLYMA.16G043500 or GLYMA.16G043300 or GLYMA.16G043400

1918. RXN-10953
   H2O + 1D-myo-inositol 5-monophosphate → phosphate + myo-inositol  (cytosol)

1919. RXN-10954
   H2O + 1D-myo-inositol 6-monophosphate → phosphate + myo-inositol  (cytosol)

1920. RXN-10967
   H2O + 5',5'''-diadenosine hexaphosphate → H+ + AMP + adenosine pentaphosphate  (cytosol)
   Genes: GLYMA.16G046400 or GLYMA.11G155900 or GLYMA.16G148600 or GLYMA.04G135000 or GLYMA.15G233700 or GLYMA.02G067500 or GLYMA.13G195300 or GLYMA.19G031200 or GLYMA.19G031500

1921. RXN-11086
   phenoxy radical VII ⇌ quinol vinyl ether  (cytosol)

1922. RXN-11112
   H2O + angiotensin II → L-Phenylalanine + angiotensin-(1-7)  (cytosol)
   Genes: GLYMA.19G174600 or GLYMA.13G133300 or GLYMA.16G025500 or GLYMA.08G285100 or GLYMA.10G291000 or GLYMA.03G129900 or GLYMA.02G095700 or GLYMA.03G173700 or GLYMA.07G056500 or GLYMA.20G240100 or GLYMA.19G132200 or GLYMA.13G082400 or GLYMA.18G285700 or GLYMA.19G255200 or GLYMA.18G140500

1923. RXN-11151
   H+ + NADPH + aldehydo-D-galacturonate → NADP+ + aldehydo-L-galactonate  (cytosol)

1924. galactonolactonase
   H+ + aldehydo-L-galactonate → H2O + L-galactono-1,4-lactone  (cytosol)

1925. anol synthase
   NADPH + coumaryl acetate → NADP+ + Acetate + trans-anol  (cytosol)

1926. trans-anol O-methyltransferase
   S-adenosyl-L-methionine + trans-anol → H+ + S-adenosyl-L-homocysteine + t-anethole  (cytosol)
   Genes: GLYMA.07G048800

1927. RXN-11388
   H+ + NADPH + oxygen + gibberellin A9 → NADP+ + H2O + 16alpha;, 17-epoxy gibberellin A9  (cytosol)
   Genes: GLYMA.18G218600 or GLYMA.11G201300 or GLYMA.03G106600 or GLYMA.18G218400

1928. RXN-11388
   H+ + NADH + oxygen + gibberellin A9 → NAD + H2O + 16alpha;, 17-epoxy gibberellin A9  (cytosol)
   Genes: GLYMA.18G218600 or GLYMA.11G201300 or GLYMA.03G106600 or GLYMA.18G218400

1929. 8-oxo-dGTP diphosphatase
   H2O + 8-oxo-dGTP → H+ + diphosphate + 8-oxo-dGMP  (cytosol)
   Genes: GLYMA.02G131100 or GLYMA.02G118300 or GLYMA.01G090900 or GLYMA.U037000 or GLYMA.02G130900 or GLYMA.12G075000 or GLYMA.02G118100

1930. RXN-11397
   H2O + 8-oxo-GTP → H+ + diphosphate + 8-oxo-GMP  (cytosol)
   Genes: GLYMA.02G131100 or GLYMA.02G118300 or GLYMA.01G090900 or GLYMA.U037000 or GLYMA.02G130900 or GLYMA.02G118100

1931. RXN-11400
   7,9,9'-cis-neurosporene → 9'-cis-neurosporene  (cytosol)
   Genes: GLYMA.02G188200

1932. RXN-11412
   H+ + NADPH + oxygen + (Z)-phenylacetaldehyde oxime → NADP+ + 2 H2O + phenylacetonitrile oxide  (cytosol)
   Genes: GLYMA.04G189500 or GLYMA.U013600 or GLYMA.03G030800 or GLYMA.03G030300 or GLYMA.03G031400 or GLYMA.03G030600 or GLYMA.01G078300 or GLYMA.U013700 or GLYMA.03G030900 or GLYMA.03G031200 or GLYMA.03G031000 or GLYMA.03G029900 or GLYMA.17G255900 or GLYMA.18G100500 or GLYMA.03G030400 or GLYMA.03G030100

1933. RXN_11414_c
   H+ + NADPH + oxygen + 3-METHYLTHIOPROPANALDOXIME_c → NADP+ + 2 H2O + CPD-12389_c  (cytosol)

1934. RXN_11415_c
   H+ + NADPH + oxygen + CPDQT-341_c → NADP+ + 2 H2O + CPD-12392_c  (cytosol)

1935. RXN_11416_c
   NADP+ + CPDQT-343_c → H+ + NADPH + CPD-12395_c  (cytosol)

1936. RXN_11417_c
   H+ + NADPH + oxygen + CPDQT-405_c → NADP+ + 2 H2O + CPD-12398_c  (cytosol)

1937. RXN_11418_c
   H+ + NADPH + oxygen + CPDQT-350_c → NADP+ + 2 H2O + CPD-12401_c  (cytosol)

1938. RXN_11419_c
   H+ + NADPH + oxygen + CPDQT-262_c → NADP+ + 2 H2O + CPD-12404_c  (cytosol)

1939. RXN-11428
   H2O + phenylacetohydroximoyl-glutathione → L-glutamate + phenylacetohydroximoyl-cysteinylglycine  (cytosol)
   Genes: GLYMA.13G255900 or GLYMA.08G066900 or GLYMA.07G183100 or GLYMA.17G070700

1940. RXN-11505
   diphosphate + UDP-D-glucose → H+ + UTP + glucose-1-phosphate  (cytosol)
   Genes: GLYMA.04G245100 or GLYMA.06G118100

1941. 2.7.7.11-RXN
   H+ + alpha;-D-xylose 1-phosphate + UTP → diphosphate + UDP-alpha;-D-xylose  (cytosol)
   Genes: GLYMA.06G118100 or GLYMA.04G245100

1942. 2.7.7.44-RXN
   H+ + UTP + alpha;-D-glucuronate 1-phosphate → diphosphate + UDP-alpha;-D-glucuronate  (cytosol)
   Genes: GLYMA.06G118100 or GLYMA.06G242400 or GLYMA.04G245100

1943. RXN-14060
   UDP-alpha;-D-glucuronate + wogonin → H+ + UDP + wogonin 7-O-beta;-D-glucuronate  (cytosol)

1944. RXN-7770
   H+ + UDP-alpha;-D-glucuronate → CO2 + UDP-D-apiose  (cytosol)
   Genes: GLYMA.13G320500 or GLYMA.11G184400 or GLYMA.U025400 or GLYMA.12G084100 or GLYMA.12G180300 or GLYMA.12G087900 or GLYMA.11G190200

1945. soyasapogenol B glucuronosyltransferase
   UDP-alpha;-D-glucuronate + soyasapogenol B → H+ + UDP + soyasapogenol B-3-O-beta;-glucuronide  (cytosol)

1946. UDP-GLUCURONATE-4-EPIMERASE-RXN
   UDP-alpha;-D-glucuronate → UDP-alpha;-D-galacturonate  (cytosol)
   Genes: GLYMA.02G208000 or GLYMA.18G002200 or GLYMA.17G069600 or GLYMA.08G109100 or GLYMA.03G027300 or GLYMA.17G134300 or GLYMA.01G139500 or GLYMA.09G232900 or GLYMA.05G052100 or GLYMA.05G152300 or GLYMA.11G254900

1947. UDP-GLUCURONATE-DECARBOXYLASE-RXN
   H+ + UDP-alpha;-D-glucuronate → CO2 + UDP-alpha;-D-xylose  (cytosol)
   Genes: GLYMA.17G027300 or GLYMA.U025400 or GLYMA.11G184400 or GLYMA.13G320500 or GLYMA.13G334500 or GLYMA.15G040000 or GLYMA.11G190200 or GLYMA.12G084100 or GLYMA.03G214700 or GLYMA.10G045800 or GLYMA.11G141300 or GLYMA.10G018400 or GLYMA.07G246600 or GLYMA.12G064600 or GLYMA.12G143400 or GLYMA.12G087900 or GLYMA.02G018000 or GLYMA.11G141200 or GLYMA.13G133800 or GLYMA.19G211300 or GLYMA.12G180300 or GLYMA.12G064700

1948. NAG1P-URIDYLTRANS-RXN
   H+ + UTP + N-acetyl-alpha;-D-glucosamine 1-phosphate → diphosphate + UDP-N-acetyl-alpha;-D-glucosamine  (cytosol)
   Genes: GLYMA.12G133100 or GLYMA.09G113700 or GLYMA.10G114200 or GLYMA.08G086700 or GLYMA.05G132100

1949. RXN-12979
   ATP + UDP-N-acetyl-alpha;-D-glucosamine → H+ + ADP + UDP-N-acetyl-alpha;-D-glucosamine 3'-phosphate  (cytosol)
   Genes: GLYMA.02G140600 or GLYMA.19G161900 or GLYMA.10G033500 or GLYMA.03G159900

1950. RXN-13122
   UDP-N-acetyl-alpha;-D-glucosamine + 2-deoxystreptamine → H+ + UDP + 2'-N-acetylparomamine  (cytosol)
   Genes: GLYMA.13G339400

1951. RXN-8976
   UDP-N-acetyl-alpha;-D-glucosamine + undecaprenyl-diphospho-N-acetylmuramoyl-L-alanyl-gamma;-D-glutamyl-L-lysyl- D-alanyl-D-alanine → H+ + UDP + ditrans,octacis-undecaprenyldiphospho-N-acetyl-(N-acetylglucosaminyl)muramoyl-L-alanyl-gamma;-D-glutamyl-L-lysyl-D-alanyl-D-alanine  (cytosol)
   Genes: GLYMA.05G242000 or GLYMA.08G049500

1952. UDPNACETYLGLUCOSAMACYLTRANS-RXN
   UDP-N-acetyl-alpha;-D-glucosamine + an (3R)-3-hydroxymyristoyl-[acp] → a holo-[acyl-carrier protein] + UDP-3-O-[(3R)-3-hydroxymyristoyl]-N-acetyl-alpha;-D-glucosamine  (cytosol)
   Genes: GLYMA.01G003200 or GLYMA.07G128800

1953. UDPACYLGLCNACDEACETYL-RXN
   H2O + UDP-3-O-[(3R)-3-hydroxymyristoyl]-N-acetyl-alpha;-D-glucosamine → Acetate + UDP-3-O-(3-hydroxymyristoyl)-alpha;-D-glucosamine  (cytosol)
   Genes: GLYMA.02G085100

1954. UDPHYDROXYMYRGLUCOSAMNACETYLTRANS-RXN
   UDP-3-O-(3-hydroxymyristoyl)-alpha;-D-glucosamine + an (3R)-3-hydroxymyristoyl-[acp] → H+ + a holo-[acyl-carrier protein] + UDP-2,3-bis[O-(3R)-3-hydroxymyristoyl]-alpha;-D-glucosamine  (cytosol)
   Genes: GLYMA.11G002900 or GLYMA.01G240700

1955. LIPIDADISACCHARIDESYNTH-RXN
   UDP-2,3-bis[O-(3R)-3-hydroxymyristoyl]-alpha;-D-glucosamine + 2,3-bis[(3R)-3-hydroxymyristoyl]-alpha;-D-glucosaminyl 1-phosphate → H+ + UDP + lipid A disaccharide  (cytosol)
   Genes: GLYMA.02G100600

1956. TETRAACYLDISACC4KIN-RXN
   ATP + lipid A disaccharide → H+ + ADP + lipid IVA  (cytosol)
   Genes: GLYMA.08G318300 or GLYMA.18G095300

1957. LIPIDXSYNTHESIS-RXN
   H2O + UDP-2,3-bis[O-(3R)-3-hydroxymyristoyl]-alpha;-D-glucosamine → 2 H+ + 2,3-bis[(3R)-3-hydroxymyristoyl]-alpha;-D-glucosaminyl 1-phosphate + UMP  (cytosol)

1958. RXN-12196
   H2O + UTP → H+ + phosphate + UDP  (cytosol)
   Genes: GLYMA.02G107700 or GLYMA.01G154700 or GLYMA.01G047100 or GLYMA.11G089700 or GLYMA.01G158800

1959. RXN-12199
   2 H2O + UTP → 2 H+ + 2 phosphate + UMP  (cytosol)
   Genes: GLYMA.02G107700 or GLYMA.01G154700 or GLYMA.01G047100 or GLYMA.11G089700

1960. UDP-N-acetylgalactosamine diphosphorylase
   H+ + UTP + N-acetyl-alpha;-D-galactosamine 1-phosphate → diphosphate + UDP-N-acetyl-alpha;-D-galactosamine  (cytosol)
   Genes: GLYMA.08G086700 or GLYMA.05G132100

1961. RXN-14100
   UTP + 2'-deoxycytidine → H+ + UDP + dCMP  (cytosol)

1962. RXN-14139
   H2O + UTP → H+ + diphosphate + UMP  (cytosol)

1963. RXN-14325
   ATP + UTP + ammonium → 2 H+ + phosphate + ADP + CTP  (cytosol)

1964. RXN-3
   H+ + UTP + alpha;-D-galacturonate 1-phosphate → diphosphate + UDP-alpha;-D-galacturonate  (cytosol)

1965. RXN-11524
   H2O + petiveriin → pyruvate + ammonium + phenylmethanesulfenate  (cytosol)
   Genes: GLYMA.01G009200 or GLYMA.04G085700 or GLYMA.14G062400 or GLYMA.06G087200 or GLYMA.19G097600 or GLYMA.06G087300 or GLYMA.14G145400

1966. RXN-11531
   H+ + NADPH + oxygen + 3-epi-6-deoxocathasterone → NADP+ + H2O + 6-deoxotyphasterol  (cytosol)
   Genes: GLYMA.02G104100 or GLYMA.02G104000 or GLYMA.02G051600 or GLYMA.11G073300 or GLYMA.08G193900 or GLYMA.04G030100 or GLYMA.01G170000 or GLYMA.07G010700

1967. RXN-4241
   oxygen + 6-deoxotyphasterol → H2O + typhasterol  (cytosol)
   Genes: GLYMA.13G052900 or GLYMA.19G033900 or GLYMA.08G250000 or GLYMA.18G272300

1968. RXN-11538
   H+ + NADPH + oxygen + typhasterol → NADP+ + H2O + 7-oxatyphasterol  (cytosol)
   Genes: GLYMA.18G272300 or GLYMA.08G250000 or GLYMA.19G033900 or GLYMA.13G052900

1969. RXN-11537
   H+ + NADPH + oxygen + teasterone → NADP+ + H2O + 7-oxateasterone  (cytosol)
   Genes: GLYMA.18G272300 or GLYMA.08G250000 or GLYMA.19G033900 or GLYMA.13G052900

1970. RXN-11539
   7-oxateasterone → 7-oxatyphasterol  (cytosol)

1971. carboxynorspermidine synthase
   NADP+ + H2O + carboxynorspermidine → H+ + NADPH + propane-1,3-diamine + L-aspartate-semialdehyde  (cytosol)
   Genes: GLYMA.12G021500

1972. carboxyspermidine synthase
   NADP+ + H2O + carboxyspermidine → H+ + NADPH + putrescine + L-aspartate-semialdehyde  (cytosol)
   Genes: GLYMA.12G021500

1973. RXN-11623
   oxygen + H2O + S-(2E,6E)-farnesyl-L-cysteine → hydrogen peroxide + L-cysteine + (2E,6E)-farnesal  (cytosol)
   Genes: GLYMA.06G155700

1974. FARNESOL-DEHYDROGENASE-RXN
   H+ + NADPH + (2E,6E)-farnesal → NADP+ + (2E,6E)-farnesol  (cytosol)

1975. RXN-12304
   ATP + (2E,6E)-farnesol → H+ + ADP + 2-trans,-6-trans-farnesyl monophosphate  (cytosol)
   Genes: GLYMA.18G059900

1976. farnesol dehydrogenase (NAD+)
   NAD + (2E,6E)-farnesol → H+ + NADH + (2E,6E)-farnesal  (cytosol)
   Genes: GLYMA.06G038700

1977. RXN-11619
   NAD + H2O + (2E,6E)-farnesal → 2 H+ + NADH + (2-trans-6-trans)-farnesoate  (cytosol)

1978. 3-oxo-myristate decarboxylase
   H+ + 3-oxo-myristate → CO2 + 2-tridecanone  (cytosol)
   Genes: GLYMA.07G117900 or GLYMA.07G118000 or GLYMA.11G059500 or GLYMA.01G182700 or GLYMA.11G059400 or GLYMA.01G181300

1979. RXN-11695
   FAD → AMP + riboflavin cyclic-4',5'-phosphate  (cytosol)
   Genes: GLYMA.07G107100 or GLYMA.09G170600

1980. RXN-11811
   H+ + ammonia ⇌ ammonium  (cytosol)

1981. RXN-11832
   ATP + CMP → ADP + CDP  (cytosol)
   Genes: GLYMA.09G232300 or GLYMA.12G004200 or GLYMA.07G121000 or GLYMA.03G102700

1982. 4alpha;,14alpha;-dimethyl-5alpha;-cholesta-8,24-dien-3beta;-ol 14-demethylase
   2 H+ + 3 NADPH + 3 oxygen + 4alpha;,14alpha;-dimethyl-5alpha;-cholesta-8,24-dien-3beta;-ol → 3 NADP+ + 4 H2O + Formate + 4alpha;-methyl-5alpha;-cholesta-8,14,24-trien-3beta;-ol  (cytosol)

1983. 5-epiaristolochene 1,3-dihydroxylase
   2 H+ + 2 NADPH + 2 oxygen + (+)-5-epi-aristolochene → 2 NADP+ + 2 H2O + capsidiol  (cytosol)
   Genes: GLYMA.18G080100

1984. 3-deoxy-D-manno-octulosonate hydrolase
   H2O + (KDO)2-lipid A → 3-deoxy-D-manno-octulosonate + KDO-lipid A  (cytosol)
   Genes: GLYMA.13G092900 or GLYMA.13G092800 or GLYMA.17G067600

1985. RXN_11956_c
   H+ + NADH + oxygen + CPD-12860_c → NAD + H2O + CPD-12917_c  (cytosol)

1986. RXN_11957_c
   H+ + NADH + oxygen + CPD-12917_c → NAD + 2 H2O + CPD-12927_c  (cytosol)

1987. RXN-12042
   ATP + UDP-N-acetylmuramoyl-L-alanyl--D-glutamate + D-lysine → H+ + phosphate + ADP + UDP-N-acetylmuramoyl-L-alanyl-gamma;-D-glutamyl-D-lysine  (cytosol)
   Genes: GLYMA.08G015200 or GLYMA.05G208600

1988. N,N-dihydroxy-L-tryptophan carboxy-lyase
   H+ + N,N-dihydroxy-L-tryptophan → CO2 + H2O + E-indol-3-ylacetaldoxime  (cytosol)

1989. RXN-11413
   H+ + NADPH + oxygen + E-indol-3-ylacetaldoxime → NADP+ + 2 H2O + indole-3-acetonitrile oxide  (cytosol)
   Genes: GLYMA.03G030600 or GLYMA.03G030100 or GLYMA.03G030400 or GLYMA.03G031400 or GLYMA.03G030900 or GLYMA.18G100500 or GLYMA.17G255900 or GLYMA.U013700 or GLYMA.03G031000 or GLYMA.03G031200 or GLYMA.03G030300 or GLYMA.01G078300 or GLYMA.03G030800 or GLYMA.03G029900 or GLYMA.U013600 or GLYMA.04G189500

1990. indol-3-ylacetaldoxime isomerase
   E-indol-3-ylacetaldoxime ⇌ (Z)-indol-3-ylacetaldoxime  (cytosol)

1991. RXN-12070
   H2O + (2Z,4E,7E)-2-hydroxy-6-oxonona-2,4,7-triene-1,9-dioate → H+ + fumarate + (2Z)-2-hydroxypenta-2,4-dienoate  (cytosol)
   Genes: GLYMA.06G057200 or GLYMA.20G025700 or GLYMA.06G140200 or GLYMA.02G116200 or GLYMA.01G058400

1992. RXN-12085
   NADP+ + cortisol → H+ + NADPH + cortisone  (cytosol)
   Genes: GLYMA.05G203300 or GLYMA.05G203400 or GLYMA.01G227900 or GLYMA.08G010800 or GLYMA.05G203200 or GLYMA.11G015100

1993. RXN-12086
   H2O + tributyrin → H+ + butanoate + 1,2-dibutyrin  (cytosol)
   Genes: GLYMA.10G203300

1994. RXN-12087
   H2O + vinylacetate → Formate + allyl alcohol  (cytosol)
   Genes: GLYMA.10G203300

1995. ALLYL-ALCOHOL-DEHYDROGENASE-RXN
   NADP+ + allyl alcohol → H+ + NADPH + acrolein  (cytosol)
   Genes: GLYMA.03G066800 or GLYMA.09G229500 or GLYMA.12G006800 or GLYMA.03G066600 or GLYMA.01G102500 or GLYMA.01G102900 or GLYMA.03G070100 or GLYMA.01G102600 or GLYMA.18G187600 or GLYMA.07G137200 or GLYMA.03G066700 or GLYMA.18G187900 or GLYMA.03G091300 or GLYMA.03G098900 or GLYMA.12G193400 or GLYMA.13G309100 or GLYMA.07G123200 or GLYMA.03G098800 or GLYMA.03G098500 or GLYMA.03G099000 or GLYMA.18G298200 or GLYMA.03G097600 or GLYMA.03G098600 or GLYMA.12G193500 or GLYMA.08G363900 or GLYMA.06G222500

1996. RXN-12281
   H+ + NADPH + acrolein → NADP+ + propanal  (cytosol)

1997. RXN-9561
   propanal + norfuraneol → H2O + (2E)-4-hydroxy-5-methyl-2-propylidene-3(2H)-furanone  (cytosol)

1998. RXN-9567
   H+ + NADPH + (2E)-4-hydroxy-5-methyl-2-propylidene-3(2H)-furanone → NADP+ + 4-hydroxy-5-methyl-2-propyl-3(2H)-furanone  (cytosol)
   Genes: GLYMA.19G008700 or GLYMA.19G008300 or GLYMA.19G008500 or GLYMA.19G008600 or GLYMA.16G073600

1999. 3-dehydroshikimate dehydrogenase
   NADP+ + 3-dehydroshikimate → H+ + NADPH + 3,5-didehydroshikimate  (cytosol)
   Genes: GLYMA.08G264000 or GLYMA.01G082200 or GLYMA.20G230300

2000. RXN-12132
   3,5-didehydroshikimate → gallate  (cytosol)

2001. RXN-12140
   H2O + (9Z,12Z)-15,16-epoxyoctadeca-9,12-dienoate → (9Z,12Z)-15,16-dihydroxyoctadeca-9,12-dienoate  (cytosol)

2002. RXN-12141
   H2O + (12Z,15Z)-9,10-epoxyoctadeca-12,15-dienoate → (12Z,15Z)-9,10-dihydroxyoctadeca-12,15-dienoate  (cytosol)

2003. RXN-12142
   H2O + (9Z,15Z)-12,13-epoxy-octadeca-9,15-dienoate → (9Z,15Z)-12,13-dihydroxyoctadeca-9,15-dienoate  (cytosol)

2004. behenate omega;-hydroxylase
   H+ + NADPH + oxygen + behenate → NADP+ + H2O + 22-hydroxydocosanoate  (cytosol)
   Genes: GLYMA.19G003500 or GLYMA.11G100100 or GLYMA.09G282700 or GLYMA.20G002700

2005. RXN-12156
   NADP+ + 22-hydroxydocosanoate → H+ + NADPH + 22-oxo-docosanoate  (cytosol)

2006. RXN-12157
   NADP+ + H2O + 22-oxo-docosanoate → 2 H+ + NADPH + docosanedioate  (cytosol)

2007. RXN-12197
   H2O + UDP → H+ + phosphate + UMP  (cytosol)
   Genes: GLYMA.02G107700 or GLYMA.01G154700 or GLYMA.01G047100 or GLYMA.11G089700

2008. RXN-12292
   H+ + NADPH + (cis)-crotonaldehyde → NADP+ + butanal  (cytosol)

2009. RXN-12295
   H+ + NADPH + 1-penten-3-one → NADP+ + 1-pentan-3-one  (cytosol)

2010. RXN-12296
   H+ + NADPH + trans-4-hexen-3-one → NADP+ + hexan-3-one  (cytosol)

2011. RXN-12297
   H+ + NADPH + trans-2-pentenal → NADP+ + trans-2-pentenol  (cytosol)
   Genes: GLYMA.03G241400 or GLYMA.01G102900 or GLYMA.10G155300 or GLYMA.20G233000 or GLYMA.19G238900 or GLYMA.03G238800

2012. RXN-12325
   ATP + geranylgeraniol → H+ + ADP + all-trans-geranyl-geranyl monophosphate  (cytosol)
   Genes: GLYMA.18G059900

2013. RXN-12428
   H2O + neo-lambda;-carrahexaose → neo-lambda;-carratetraose + neo-lambda;-carrabiose  (cytosol)
   Genes: GLYMA.03G076900 or GLYMA.01G111300

2014. RXN-12430
   H2O + 1-palmitoyl-2-linoleoyl-phosphatidylcholine → H+ + palmitate + 1-18:2-lysophosphatidylcholine  (cytosol)
   Genes: GLYMA.15G081400 or GLYMA.13G231100 or GLYMA.12G129200 or GLYMA.07G204800

2015. FattyAcid_biomass
   ATP + palmitate → H+ + diphosphate + AMP  (cytosol)

2016. RXN-1061
   H+ + NADPH + oxygen + palmitate → NADP+ + H2O + 16-hydroxypalmitate  (cytosol)
   Genes: GLYMA.03G008100 or GLYMA.07G069500 or GLYMA.11G212000 or GLYMA.10G068500 or GLYMA.11G185700 or GLYMA.03G193500 or GLYMA.12G087200

2017. RXN-1062
   H+ + NADPH + oxygen + 16-hydroxypalmitate → NADP+ + H2O + 10,16-dihydroxypalmitate  (cytosol)
   Genes: GLYMA.18G134000

2018. RXN-13728
   16-hydroxypalmitate + sinapoyl-CoA → coenzyme A + 16-sinapoyloxypalmitate  (cytosol)
   Genes: GLYMA.14G071600

2019. RXN-9802
   NADP+ + 16-hydroxypalmitate → H+ + NADPH + 16-oxo-palmitate  (cytosol)
   Genes: GLYMA.U040400 or GLYMA.17G132100 or GLYMA.11G026800 or GLYMA.07G009900 or GLYMA.01G048900 or GLYMA.01G048800 or GLYMA.05G050100 or GLYMA.10G239800 or GLYMA.20G154800 or GLYMA.08G193100 or GLYMA.U040500 or GLYMA.13G350300 or GLYMA.02G108400 or GLYMA.15G024200

2020. RXN-9803
   NADP+ + H2O + 16-oxo-palmitate → 2 H+ + NADPH + hexadecanedioate  (cytosol)

2021. RXN-9623
   coenzyme A + ATP + palmitate → palmitoyl-CoA + diphosphate + AMP  (cytosol)
   Genes: GLYMA.11G017900 or GLYMA.01G225200 or GLYMA.05G216600 or GLYMA.10G010800 or GLYMA.13G010100 or GLYMA.12G146300 or GLYMA.03G221400 or GLYMA.11G122500 or GLYMA.20G060100 or GLYMA.19G059400 or GLYMA.14G149700 or GLYMA.13G079900 or GLYMA.07G161900 or GLYMA.07G116200 or GLYMA.12G047400 or GLYMA.03G092900 or GLYMA.08G022400 or GLYMA.06G112900 or GLYMA.20G060300 or GLYMA.19G218300 or GLYMA.20G007900 or GLYMA.05G087900 or GLYMA.02G010300 or GLYMA.10G092900

2022. PALMITOYL-COA-HYDROLASE-RXN
   H2O + palmitoyl-CoA → H+ + coenzyme A + palmitate  (cytosol)
   Genes: GLYMA.18G246900 or GLYMA.02G139600 or GLYMA.18G232000 or GLYMA.18G232200 or GLYMA.07G205900 or GLYMA.09G260200 or GLYMA.03G009800 or GLYMA.07G071300 or GLYMA.09G246100 or GLYMA.18G232300 or GLYMA.18G232100 or GLYMA.03G197700 or GLYMA.11G014500 or GLYMA.01G231600

2023. 1-acylglycerophosphocholine O-acyltransferase
   palmitoyl-CoA + 1-16:0-2-lysophosphatidylcholine ⇌ coenzyme A + 1,2-dipalmitoyl-phosphatidylcholine  (cytosol)
   Genes: GLYMA.03G235600 or GLYMA.09G195000 or GLYMA.19G233400 or GLYMA.16G110900

2024. phospholipase A2
   H2O + 1,2-dipalmitoyl-phosphatidylcholine → H+ + palmitate + 1-16:0-2-lysophosphatidylcholine  (cytosol)

2025. SERINE-C-PALMITOYLTRANSFERASE-RXN
   H+ + palmitoyl-CoA + L-Serine → CO2 + coenzyme A + 3-dehydrosphinganine  (cytosol)
   Genes: GLYMA.17G239700 or GLYMA.16G146500 or GLYMA.14G085100 or GLYMA.02G065400

2026. 3-DEHYDROSPHINGANINE-REDUCTASE-RXN
   H+ + NADPH + 3-dehydrosphinganine → NADP+ + sphinganine  (cytosol)
   Genes: GLYMA.12G174300 or GLYMA.05G090600 or GLYMA.13G207200 or GLYMA.15G105400

2027. RXN-12644
   NADP+ + sphinganine → H+ + NADPH + 3-dehydrosphinganine  (cytosol)
   Genes: GLYMA.13G207200 or GLYMA.15G105400

2028. dihydrospingosine C-4 hydroxylase
   H+ + NADPH + oxygen + sphinganine → NADP+ + H2O + phytosphingosine  (cytosol)
   Genes: GLYMA.02G106700 or GLYMA.20G172000 or GLYMA.10G219700 or GLYMA.01G046500

2029. phytosphingosine kinase
   ATP + phytosphingosine → H+ + ADP + phytosphingosine 1-phosphate  (cytosol)

2030. SPHINGANINE-KINASE-RXN
   ATP + sphinganine → H+ + ADP + sphinganine 1-phosphate  (cytosol)
   Genes: GLYMA.15G067800 or GLYMA.13G246000 or GLYMA.08G058400 or GLYMA.07G190900 or GLYMA.05G000200 or GLYMA.19G000300

2031. SPHINGANINE-1-PHOSPHATE-ALDOLASE-RXN
   sphinganine 1-phosphate → palmitaldehyde + phosphoryl-ethanolamine  (cytosol)
   Genes: GLYMA.02G097200 or GLYMA.12G127800 or GLYMA.18G284300

2032. 1.2.1.42-RXN
   NAD + coenzyme A + palmitaldehyde → H+ + NADH + palmitoyl-CoA  (cytosol)
   Genes: GLYMA.02G169100 or GLYMA.09G104800

2033. 2-HEXADECENAL-REDUCTASE-RXN
   NADP+ + palmitaldehyde → H+ + NADPH + 2-trans-hexadecenal  (cytosol)
   Genes: GLYMA.10G287900 or GLYMA.12G227400 or GLYMA.13G272900

2034. RXN-7948
   H2O + phosphoryl-ethanolamine → phosphate + ethanolamine  (cytosol)
   Genes: GLYMA.08G195100 or GLYMA.07G011900 or GLYMA.15G023100 or GLYMA.08G195000 or GLYMA.15G023000 or GLYMA.13G351600 or GLYMA.08G194900 or GLYMA.07G011800

2035. ETHANOLAMINE-KINASE-RXN
   ATP + ethanolamine → H+ + phosphoryl-ethanolamine + ADP  (cytosol)
   Genes: GLYMA.02G078500 or GLYMA.01G112000 or GLYMA.14G073400 or GLYMA.06G216800 or GLYMA.06G309300 or GLYMA.10G221200 or GLYMA.13G189900 or GLYMA.04G148300 or GLYMA.20G170300 or GLYMA.04G132000

2036. RXN-5761
   S-adenosyl-L-methionine + ethanolamine → H+ + S-adenosyl-L-homocysteine + N-monomethylethanolamine  (cytosol)

2037. RXN-5762
   S-adenosyl-L-methionine + N-monomethylethanolamine → H+ + S-adenosyl-L-homocysteine + N-dimethylethanolamine  (cytosol)

2038. RXN-5763
   S-adenosyl-L-methionine + N-dimethylethanolamine → H+ + S-adenosyl-L-homocysteine + choline  (cytosol)

2039. RXN-12451
   H+ + NADPH + (+)-pinoresinol → NADP+ + (-)-lariciresinol  (cytosol)
   Genes: GLYMA.09G211500 or GLYMA.16G103900

2040. (-)-lariciresinol reductase
   H+ + NADPH + (-)-lariciresinol → NADP+ + (+)-secoisolariciresinol  (cytosol)
   Genes: GLYMA.09G211500 or GLYMA.16G103900 or GLYMA.06G001000 or GLYMA.01G009500

2041. RXN-12567
   (S)-3-hydroxyhexanoyl-CoA → H2O + trans-hex-2-enoyl-CoA  (cytosol)
   Genes: GLYMA.17G034100 or GLYMA.07G239200 or GLYMA.01G088700

2042. 3-hydroxyhexanoyl-CoA dehydrogenase
   NAD + (S)-3-hydroxyhexanoyl-CoA → H+ + NADH + 3-oxohexanoyl-CoA  (cytosol)

2043. RXN-12613
   H2O + aminomethylpyrimidine → ammonium + hydroxymethylpyrimidine  (cytosol)
   Genes: GLYMA.20G226700 or GLYMA.10G164300

2044. RXN-12642
   NADP+ + sphinganine (C20) → H+ + NADPH + 3-dehydrosphinganine (C20)  (cytosol)
   Genes: GLYMA.13G207200 or GLYMA.15G105400

2045. RXN-12645
   NADP+ + L-threo-sphinganine → H+ + NADPH + 3-dehydrosphinganine  (cytosol)
   Genes: GLYMA.13G207200 or GLYMA.15G105400

2046. RXN-12673
   H+ + NADPH + perakine → NADP+ + raucaffrinoline  (cytosol)
   Genes: GLYMA.10G243700 or GLYMA.06G260200 or GLYMA.10G161700 or GLYMA.08G259500 or GLYMA.06G260300 or GLYMA.03G248700 or GLYMA.03G248400 or GLYMA.03G248500 or GLYMA.19G244200 or GLYMA.03G248600 or GLYMA.19G098800 or GLYMA.03G246700 or GLYMA.10G243600 or GLYMA.10G109700 or GLYMA.19G098700 or GLYMA.16G119300 or GLYMA.19G255400 or GLYMA.16G082100 or GLYMA.12G141600

2047. 30-hydroxy-beta;-amyrin 11-hydroxylase
   H+ + NADPH + oxygen + 30-hydroxy-beta;-amyrin → NADP+ + H2O + 11alpha;,30-dihydroxy-beta;-amyrin  (cytosol)
   Genes: GLYMA.01G199800

2048. 11alpha;,30-dihydroxy-beta;-amyrin dehydrogenase
   H+ + NADPH + oxygen + 11alpha;,30-dihydroxy-beta;-amyrin → NADP+ + 2 H2O + 30-hydroxy-11-oxo-beta;-amyrin  (cytosol)
   Genes: GLYMA.13G261700 or GLYMA.15G243300 or GLYMA.15G244300 or GLYMA.13G262000 or GLYMA.15G245100 or GLYMA.06G227400 or GLYMA.08G238100 or GLYMA.06G227300 or GLYMA.06G238500 or GLYMA.13G277100 or GLYMA.13G262100 or GLYMA.15G245300 or GLYMA.15G244200 or GLYMA.09G102200

2049. RXN-12686
   H2O + pheophytin b → H+ + pheophorbide b + phytol  (cytosol)
   Genes: GLYMA.09G226000 or GLYMA.12G010600 or GLYMA.10G135400 or GLYMA.09G230500 or GLYMA.20G214000 or GLYMA.U018300 or GLYMA.02G055200 or GLYMA.16G138000 or GLYMA.18G000300

2050. phytol dehydrogenase
   NAD + phytol → H+ + NADH + phytenal  (cytosol)

2051. phytenal dehydrogenase
   NAD + H2O + phytenal → 2 H+ + NADH + phytenate  (cytosol)

2052. RXN-12718
   H2O + (1E,2Z)-3-hydroxy-5,9,17-trioxo-4,5:9,10-disecoandrosta-1 (10),2-dien-4-oate → H+ + 3-[(3aS,4S,7aS)-7a-methyl-1,5-dioxo-octahydro-1H-inden-4-yl]propanoate + (2Z,4Z)-2-hydroxyhexa-2,4-dienoate  (cytosol)
   Genes: GLYMA.20G217600 or GLYMA.10G111700 or GLYMA.11G209300 or GLYMA.03G194800 or GLYMA.04G056700

2053. RXN-12753
   NADH + H2O → (S)-NADHX  (cytosol)

2054. NADH-forming)
   ATP + (S)-NADHX → H+ + NADH + phosphate + ADP  (cytosol)
   Genes: GLYMA.17G016200 or GLYMA.07G257800

2055. NAD(P)H-hydrate epimerase
   (R)-NADHX ⇌ (S)-NADHX  (cytosol)
   Genes: GLYMA.04G093600 or GLYMA.06G095500

2056. RXN-12754
   NADH + H2O → (R)-NADHX  (cytosol)

2057. RXN-12799
   H+ + NADPH + oxygen + abieta-7,13-dien-18-ol → NADP+ + 2 H2O + abieta-7,13-diene-18-al  (cytosol)
   Genes: GLYMA.01G047300 or GLYMA.20G050000 or GLYMA.03G021500 or GLYMA.12G154100 or GLYMA.06G241200 or GLYMA.01G122300 or GLYMA.07G083400 or GLYMA.08G140500 or GLYMA.09G186400 or GLYMA.20G152300 or GLYMA.07G083200 or GLYMA.05G182800 or GLYMA.03G020400 or GLYMA.08G140600 or GLYMA.09G160900 or GLYMA.07G083300 or GLYMA.16G133800 or GLYMA.16G210300 or GLYMA.07G089700 or GLYMA.03G021600

2058. RXN-8510
   NADPH + oxygen + abieta-7,13-diene-18-al → NADP+ + H2O + abieta-7,13-diene-18-oate  (cytosol)
   Genes: GLYMA.09G160900 or GLYMA.16G210300 or GLYMA.01G047300 or GLYMA.01G122300

2059. RXN-12884
   H+ + NADPH + oxygen + ent-cassa-12,15-diene → NADP+ + H2O + ent-11beta;-hydroxycassa-12,15-diene  (cytosol)

2060. RXN-12893
   3 H+ + hydrogen carbonate + cyanate → 2 CO2 + ammonium  (cytosol)
   Genes: GLYMA.10G005200

2061. RXN-12894
   H+ + H2O + (Z)-3-ureidoacrylate peracid → CO2 + ammonium + (Z)-3-peroxyaminoacrylate  (cytosol)
   Genes: GLYMA.07G018600 or GLYMA.08G203800

2062. RXN-12895
   H+ + H2O + (Z)-2-methylureidoacrylate peracid → CO2 + ammonium + (Z)-2-methyl-peroxyaminoacrylate  (cytosol)
   Genes: GLYMA.07G018600 or GLYMA.08G203800

2063. peroxyureidoacrylate/ureidoacrylate amidohydrolase
   H2O + (Z)-2-methylureidoacrylate peracid → H+ + carbamate + (Z)-2-methyl-peroxyaminoacrylate  (cytosol)
   Genes: GLYMA.07G018600 or GLYMA.08G203800

2064. RXN-12898
   NADP+ + (S)-benzoin → H+ + NADPH + benzil  (cytosol)
   Genes: GLYMA.15G135500 or GLYMA.09G029700

2065. dTDP-4-oxo-2,6-dideoxy-D-glucose 4-ketoreductase (dTDP-D-oliose producing)
   NADP+ + dTDP-D-oliose → H+ + NADPH + dTDP-4-oxo-2,6-dideoxy-alpha;-D-glucose  (cytosol)
   Genes: GLYMA.18G042600

2066. dTDP-3,4-diketo-2,6-dideoxy-D-glucose 3-ketoreductase
   NADP+ + dTDP-4-oxo-2,6-dideoxy-alpha;-D-glucose → 2 H+ + NADPH + dTDP-(2R,6S)-6-hydroxy-2-methyl-3-oxo-3,6-dihydro-2H-pyran-4-olate  (cytosol)
   Genes: GLYMA.11G214100 or GLYMA.20G172400

2067. RXN-12943
   H+ + dTDP-(2R,6S)-6-hydroxy-2-methyl-3-oxo-3,6-dihydro-2H-pyran-4-olate → dTDP-3,4-didehydro-2,6-dideoxy-alpha;-D-glucose  (cytosol)

2068. RXN-15234
   dTDP-3,4-didehydro-2,6-dideoxy-alpha;-D-glucose → H+ + dTDP + maltol  (cytosol)

2069. DTDPKIN-RXN
   ATP + dTDP ⇌ ADP + TTP  (cytosol)
   Genes: GLYMA.07G115900 or GLYMA.03G109500

2070. RXN-14200
   2 H2O + TTP → 2 H+ + 2 phosphate + dTMP  (cytosol)

2071. DTMPKI-RXN
   ATP + dTMP ⇌ ADP + dTDP  (cytosol)
   Genes: GLYMA.13G277200

2072. RXN-14213
   H2O + dTDP → H+ + phosphate + dTMP  (cytosol)

2073. RXN0-5107
   H2O + TTP → H+ + diphosphate + dTMP  (cytosol)

2074. THYMIDINE-TRIPHOSPHATASE-RXN
   H2O + TTP → H+ + phosphate + dTDP  (cytosol)

2075. dTDP-3,4-diketo-2,6-dideoxy-D-glucose 3-ketoreductase
   NAD + dTDP-4-oxo-2,6-dideoxy-alpha;-D-glucose → 2 H+ + NADH + dTDP-(2R,6S)-6-hydroxy-2-methyl-3-oxo-3,6-dihydro-2H-pyran-4-olate  (cytosol)
   Genes: GLYMA.11G214100 or GLYMA.20G172400

2076. dTDP-(2R,6S)-6-hydroxy-2-methyl-3-oxo-3,6-dihydro-2H-pyran-4-olate 3-ketoreductase (dTDP-4-dehydro-2,6-dideoxy-alpha;-D-allose-forming)
   NADP+ + dTDP-4-dehydro-2,6-dideoxy-alpha;-D-allose → 2 H+ + NADPH + dTDP-(2R,6S)-6-hydroxy-2-methyl-3-oxo-3,6-dihydro-2H-pyran-4-olate  (cytosol)
   Genes: GLYMA.05G165200 or GLYMA.08G122600 or GLYMA.02G005200

2077. dTDP-(2R,6S)-6-hydroxy-2-methyl-3-oxo-3,6-dihydro-2H-pyran-4-olate 3-ketoreductase (dTDP-4-dehydro-2,6-dideoxy-alpha;-D-allose-forming)
   NAD + dTDP-4-dehydro-2,6-dideoxy-alpha;-D-allose → 2 H+ + NADH + dTDP-(2R,6S)-6-hydroxy-2-methyl-3-oxo-3,6-dihydro-2H-pyran-4-olate  (cytosol)
   Genes: GLYMA.05G165200 or GLYMA.08G122600 or GLYMA.02G005200

2078. RXN-13008
   NADP+ + 3R-hydroxy-docosapentaenoyl [acp] → H+ + NADPH + a 3-oxo-docosapentaenoyl [acp]  (cytosol)

2079. 2-oxoglutaramate amidase
   H2O + 2-oxoglutaramate → 2-oxoglutarate + ammonium  (cytosol)

2080. RXN-13077
   H+ + H2O + N-methylmyosmine → pseudooxynicotine  (cytosol)